Reactions with no subsystem in Komagataella phaffii GS115 (part 12 of 129)
Subsystem of modelPP_Glucoseoxidase (edkerk/pcSecYeastSpecies), a genome-scale metabolic model of Komagataella phaffii GS115. It holds 18094 reactions and 849 genes.

1965. enoyl-[acyl-carrier-protein] reductase (NADPH) (n-C4:0) (EAR40ym_no_2_fwd)
   NADP + Butyryl-[acp] => H+ + NADPH + But-2-enoyl-[acyl-carrier protein]  (mitochondrion)
   Genes: PAS_chr4_0311

1966. 3-oxoacyl-[acyl-carrier-protein] reductase (n-C4:0) (3OAR40m_no_1_fwd)
   NADP + (3R)-3-Hydroxybutanoyl-[acyl-carrier protein] => H+ + NADPH + Acetoacetyl-[acp]  (mitochondrion)
   Genes: PAS_chr2-1_0520

1967. 3-oxoacyl-[acyl-carrier-protein] reductase (n-C4:0) (3OAR40m_no_2_rvs)
   H+ + NADPH + Acetoacetyl-[acp] => NADP + (3R)-3-Hydroxybutanoyl-[acyl-carrier protein]  (mitochondrion)
   Genes: PAS_chr2-1_0856

1968. 3-oxoacyl-[acyl-carrier-protein] reductase (n-C4:0) (3OAR40m_no_2_fwd)
   NADP + (3R)-3-Hydroxybutanoyl-[acyl-carrier protein] => H+ + NADPH + Acetoacetyl-[acp]  (mitochondrion)
   Genes: PAS_chr2-1_0856

1969. glycine-cleavage system (lipoamide) irreversible, mitochondrial (GCC2bim_no_2_fwd)
   Tetrahydrofolate + S-aminomethyldihydrolipoamide => 5,10-Methylenetetrahydrofolate + Ammonium + Dihydrolipoamide  (mitochondrion)
   Genes: PAS_chr2-2_0048

1970. glycine-cleavage system (lipoamide) irreversible, mitochondrial (GCC2bim_no_3_fwd)
   Tetrahydrofolate + S-aminomethyldihydrolipoamide => 5,10-Methylenetetrahydrofolate + Ammonium + Dihydrolipoamide  (mitochondrion)
   Genes: PAS_chr2-2_0492

1971. glycine-cleavage system (lipoamide) irreversible, mitochondrial (GCC2bim_no_4_fwd)
   Tetrahydrofolate + S-aminomethyldihydrolipoamide => 5,10-Methylenetetrahydrofolate + Ammonium + Dihydrolipoamide  (mitochondrion)
   Genes: PAS_FragB_0009

1972. glycine-cleavage complex (lipoylprotein) irreversible, mitochondrial (GCCbim_no_1_fwd)
   Tetrahydrofolate + S-Aminomethyldihydrolipoylprotein => 5,10-Methylenetetrahydrofolate + Ammonium + Dihydrolipoylprotein  (mitochondrion)
   Genes: PAS_FragB_0053

1973. glycine-cleavage complex (lipoylprotein), mitochondrial (GCCcm_no_1_fwd)
   NAD+ + Dihydrolipoylprotein => H+ + NADH + Lipoylprotein  (mitochondrion)
   Genes: PAS_FragB_0053

1974. glycine-cleavage complex (lipoylprotein), mitochondrial (GCCam_no_1_fwd)
   H+ + Glycine + Lipoylprotein => CO2 + S-Aminomethyldihydrolipoylprotein  (mitochondrion)
   Genes: PAS_FragB_0053

1975. glycine-cleavage complex (lipoylprotein), mitochondrial (GCCam_no_1_rvs)
   CO2 + S-Aminomethyldihydrolipoylprotein => H+ + Glycine + Lipoylprotein  (mitochondrion)
   Genes: PAS_FragB_0053

1976. Glycyl-tRNA synthetase (GLYTRSm_no_1_fwd)
   ATP + Glycine + tRNA(Gly) => Diphosphate + AMP + Glycyl-tRNA(Gly)  (mitochondrion)
   Genes: PAS_chr3_0376

1977. glycine-cleavage complex (lipoylprotein), mitochondrial (GCCam_no_2_fwd)
   H+ + Glycine + Lipoylprotein => CO2 + S-Aminomethyldihydrolipoylprotein  (mitochondrion)
   Genes: PAS_chr2-2_0048

1978. glycine-cleavage complex (lipoylprotein), mitochondrial (GCCam_no_2_rvs)
   CO2 + S-Aminomethyldihydrolipoylprotein => H+ + Glycine + Lipoylprotein  (mitochondrion)
   Genes: PAS_chr2-2_0048

1979. glycine-cleavage complex (lipoylprotein), mitochondrial (GCCam_no_3_fwd)
   H+ + Glycine + Lipoylprotein => CO2 + S-Aminomethyldihydrolipoylprotein  (mitochondrion)
   Genes: PAS_chr2-2_0492

1980. glycine-cleavage complex (lipoylprotein), mitochondrial (GCCam_no_3_rvs)
   CO2 + S-Aminomethyldihydrolipoylprotein => H+ + Glycine + Lipoylprotein  (mitochondrion)
   Genes: PAS_chr2-2_0492

1981. glycine-cleavage complex (lipoylprotein), mitochondrial (GCCam_no_4_fwd)
   H+ + Glycine + Lipoylprotein => CO2 + S-Aminomethyldihydrolipoylprotein  (mitochondrion)
   Genes: PAS_FragB_0009

1982. glycine-cleavage complex (lipoylprotein), mitochondrial (GCCam_no_4_rvs)
   CO2 + S-Aminomethyldihydrolipoylprotein => H+ + Glycine + Lipoylprotein  (mitochondrion)
   Genes: PAS_FragB_0009

1983. glycine-cleavage complex (lipoylprotein), mitochondrial (GCCcm_no_1_rvs)
   H+ + NADH + Lipoylprotein => NAD+ + Dihydrolipoylprotein  (mitochondrion)
   Genes: PAS_FragB_0053

1984. glycine-cleavage complex (lipoylprotein), mitochondrial (GCCcm_no_2_fwd)
   NAD+ + Dihydrolipoylprotein => H+ + NADH + Lipoylprotein  (mitochondrion)
   Genes: PAS_chr2-2_0048

1985. glycine-cleavage complex (lipoylprotein), mitochondrial (GCCcm_no_2_rvs)
   H+ + NADH + Lipoylprotein => NAD+ + Dihydrolipoylprotein  (mitochondrion)
   Genes: PAS_chr2-2_0048

1986. glycine-cleavage complex (lipoylprotein), mitochondrial (GCCcm_no_3_fwd)
   NAD+ + Dihydrolipoylprotein => H+ + NADH + Lipoylprotein  (mitochondrion)
   Genes: PAS_chr2-2_0492

1987. glycine-cleavage complex (lipoylprotein), mitochondrial (GCCcm_no_3_rvs)
   H+ + NADH + Lipoylprotein => NAD+ + Dihydrolipoylprotein  (mitochondrion)
   Genes: PAS_chr2-2_0492

1988. glycine-cleavage complex (lipoylprotein), mitochondrial (GCCcm_no_4_fwd)
   NAD+ + Dihydrolipoylprotein => H+ + NADH + Lipoylprotein  (mitochondrion)
   Genes: PAS_FragB_0009

1989. glycine-cleavage complex (lipoylprotein), mitochondrial (GCCcm_no_4_rvs)
   H+ + NADH + Lipoylprotein => NAD+ + Dihydrolipoylprotein  (mitochondrion)
   Genes: PAS_FragB_0009

1990. glycine-cleavage complex (lipoylprotein) irreversible, mitochondrial (GCCbim_no_2_fwd)
   Tetrahydrofolate + S-Aminomethyldihydrolipoylprotein => 5,10-Methylenetetrahydrofolate + Ammonium + Dihydrolipoylprotein  (mitochondrion)
   Genes: PAS_chr2-2_0048

1991. glycine-cleavage complex (lipoylprotein) irreversible, mitochondrial (GCCbim_no_3_fwd)
   Tetrahydrofolate + S-Aminomethyldihydrolipoylprotein => 5,10-Methylenetetrahydrofolate + Ammonium + Dihydrolipoylprotein  (mitochondrion)
   Genes: PAS_chr2-2_0492

1992. glycine-cleavage complex (lipoylprotein) irreversible, mitochondrial (GCCbim_no_4_fwd)
   Tetrahydrofolate + S-Aminomethyldihydrolipoylprotein => 5,10-Methylenetetrahydrofolate + Ammonium + Dihydrolipoylprotein  (mitochondrion)
   Genes: PAS_FragB_0009

1993. leucyl-tRNA synthetase, mitochondrial (LEUTRSm_no_1_fwd)
   ATP + L-Leucine + tRNA(Leu) => Diphosphate + AMP + L-Leucyl-tRNA(Leu)  (mitochondrion)
   Genes: PAS_chr1-4_0534

1994. isoleucyl-tRNA synthetase, mitochondrial (ILETRSm_no_1_fwd)
   ATP + L-Isoleucine + tRNA(Ile) => Diphosphate + AMP + L-Isoleucyl-tRNA(Ile)  (mitochondrion)
   Genes: PAS_chr2-1_0123

1995. Alanyl-tRNA synthetase (ALATRSm)
   ATP + L-Alanine + tRNA(Ala) => Diphosphate + AMP + L-Alanyl-tRNA(Ala)  (mitochondrion)

1996. D-arabitol dehydrogenase (D-ribulose-forming) (DABTDEH)
   H+ + NADH + D-ribulose => NAD+ + D-Arabitol  (cytoplasm) Closed in the default model.

1997. Ubiquitin of protein (ERAD4M)
   H2O + ATP + Ubiquitin => Diphosphate + H+ + AMP + Ubiquitin_for_Transfer  (cytoplasm)

1998. O-linked mannosyl transferase (OPMT1_no_1_fwd)
   GDP-D-mannose + (Man)1 (Ser/Thr)1 => GDP + (Man)2 (Ser/Thr)1  (Golgi)
   Genes: PAS_chr2-1_0256

1999. O-linked mannosyl transferase (OPMT2_no_1_fwd)
   GDP-D-mannose + (Man)2 (Ser/Thr)1 => GDP + (Man)3 (Ser/Thr)1  (Golgi)
   Genes: PAS_chr2-1_0256

2000. O-glycan contribution to mannan (Oglycmann)
   (Man)3 (Ser/Thr)1 => 3 Mannan  (Golgi)

2001. O-linked mannosyl transferase (OPMT2_no_2_fwd)
   GDP-D-mannose + (Man)2 (Ser/Thr)1 => GDP + (Man)3 (Ser/Thr)1  (Golgi)
   Genes: PAS_chr2-1_0212

2002. O-linked mannosyl transferase (OPMT2_no_3_fwd)
   GDP-D-mannose + (Man)2 (Ser/Thr)1 => GDP + (Man)3 (Ser/Thr)1  (Golgi)
   Genes: PAS_chr4_0777

2003. O-linked mannosyl transferase (OPMT2_no_4_fwd)
   GDP-D-mannose + (Man)2 (Ser/Thr)1 => GDP + (Man)3 (Ser/Thr)1  (Golgi)
   Genes: PAS_chr1-1_0286

2004. O-linked mannosyl transferase (OPMT2_no_5_fwd)
   GDP-D-mannose + (Man)2 (Ser/Thr)1 => GDP + (Man)3 (Ser/Thr)1  (Golgi)
   Genes: PAS_chr1-3_0138

2005. O-linked mannosyl transferase (OPMT2_no_6_fwd)
   GDP-D-mannose + (Man)2 (Ser/Thr)1 => GDP + (Man)3 (Ser/Thr)1  (Golgi)
   Genes: PAS_chr3_0215

2006. O-linked mannosyl transferase (OPMT1_no_2_fwd)
   GDP-D-mannose + (Man)1 (Ser/Thr)1 => GDP + (Man)2 (Ser/Thr)1  (Golgi)
   Genes: PAS_chr2-1_0212

2007. O-linked mannosyl transferase (OPMT1_no_3_fwd)
   GDP-D-mannose + (Man)1 (Ser/Thr)1 => GDP + (Man)2 (Ser/Thr)1  (Golgi)
   Genes: PAS_chr4_0777

2008. O-linked mannosyl transferase (OPMT1_no_4_fwd)
   GDP-D-mannose + (Man)1 (Ser/Thr)1 => GDP + (Man)2 (Ser/Thr)1  (Golgi)
   Genes: PAS_chr1-1_0286

2009. O-linked mannosyl transferase (OPMT1_no_5_fwd)
   GDP-D-mannose + (Man)1 (Ser/Thr)1 => GDP + (Man)2 (Ser/Thr)1  (Golgi)
   Genes: PAS_chr1-3_0138

2010. O-linked mannosyl transferase (OPMT1_no_6_fwd)
   GDP-D-mannose + (Man)1 (Ser/Thr)1 => GDP + (Man)2 (Ser/Thr)1  (Golgi)
   Genes: PAS_chr3_0215

2011. Carbonate dehydratase (HCO3DH_no_1_rvs)
   H2O + CO2 => H+ + Bicarbonate  (mitochondrion)
   Genes: PAS_chr4_0578

2012. sphingoid base-phosphate phosphatase (sphingosine 1-phosphate), endoplasmic reticulum (SBPP3er_no_1_fwd)
   H2O + sphingosine 1-phosphate => Phosphate + sphingosine  (endoplasmic reticulum)
   Genes: PAS_chr3_0597

2013. Glycolipid 1,6-alpha-D-mannosyltransferase, Golgi apparatus (G16MTg_no_1_fwd)
   GDP-D-mannose + beta-D-Mannosyldiacetylchitobiosyldiphosphodolichol => GDP + H+ + alpha-D-mannosyl-beta-D-mannosyl-diacetylchitobiosyldiphosphodolichol  (Golgi)
   Genes: PAS_chr3_1162

2014. Glycolipid 1,3-alpha-D-mannosyltransferase, Golgi apparatus (G13MTg_no_1_fwd)
   GDP-D-mannose + alpha-D-mannosyl-beta-D-mannosyl-diacetylchitobiosyldiphosphodolichol => GDP + H+ + (alpha-D-mannosyl)2-beta-D-mannosyl-diacetylchitobiosyldiphosphodolichol  (Golgi)
   Genes: PAS_chr3_1162

2015. Glycolipid 1,2-alpha-D-mannosyltransferase, Golgi apparatus (G12MT1g_no_1_fwd)
   GDP-D-mannose + (alpha-D-mannosyl)2-beta-D-mannosyl-diacetylchitobiosyldiphosphodolichol => GDP + H+ + (alpha-D-mannosyl)3-beta-D-mannosyl-diacetylchitodiphosphodolichol  (Golgi)
   Genes: PAS_chr3_1162

2016. Glycolipid 1,2-alpha-D-mannosyltransferase, Golgi apparatus (G12MT2g_no_1_fwd)
   GDP-D-mannose + (alpha-D-mannosyl)3-beta-D-mannosyl-diacetylchitodiphosphodolichol => GDP + H+ + (alpha-D-Mannosyl)4-beta-D-mannosyl-diacetylchitobiosyldiphosphodolichol  (Golgi)
   Genes: PAS_chr3_1162

2017. Glycolipid 1,2-alpha-D-mannosyltransferase, Golgi apparatus (G12MT2g_no_2_fwd)
   GDP-D-mannose + (alpha-D-mannosyl)3-beta-D-mannosyl-diacetylchitodiphosphodolichol => GDP + H+ + (alpha-D-Mannosyl)4-beta-D-mannosyl-diacetylchitobiosyldiphosphodolichol  (Golgi)
   Genes: PAS_chr2-2_0201

2018. Glycolipid 1,2-alpha-D-mannosyltransferase, Golgi apparatus (G12MT2g_no_3_fwd)
   GDP-D-mannose + (alpha-D-mannosyl)3-beta-D-mannosyl-diacetylchitodiphosphodolichol => GDP + H+ + (alpha-D-Mannosyl)4-beta-D-mannosyl-diacetylchitobiosyldiphosphodolichol  (Golgi)
   Genes: PAS_chr1-4_0050

2019. Glycolipid 1,2-alpha-D-mannosyltransferase, Golgi apparatus (G12MT2g_no_4_fwd)
   GDP-D-mannose + (alpha-D-mannosyl)3-beta-D-mannosyl-diacetylchitodiphosphodolichol => GDP + H+ + (alpha-D-Mannosyl)4-beta-D-mannosyl-diacetylchitobiosyldiphosphodolichol  (Golgi)
   Genes: PAS_chr2-2_0105

2020. Glycolipid 1,2-alpha-D-mannosyltransferase, Golgi apparatus (G12MT1g_no_2_fwd)
   GDP-D-mannose + (alpha-D-mannosyl)2-beta-D-mannosyl-diacetylchitobiosyldiphosphodolichol => GDP + H+ + (alpha-D-mannosyl)3-beta-D-mannosyl-diacetylchitodiphosphodolichol  (Golgi)
   Genes: PAS_chr2-2_0201

2021. Glycolipid 1,2-alpha-D-mannosyltransferase, Golgi apparatus (G12MT1g_no_3_fwd)
   GDP-D-mannose + (alpha-D-mannosyl)2-beta-D-mannosyl-diacetylchitobiosyldiphosphodolichol => GDP + H+ + (alpha-D-mannosyl)3-beta-D-mannosyl-diacetylchitodiphosphodolichol  (Golgi)
   Genes: PAS_chr1-4_0050

2022. Glycolipid 1,2-alpha-D-mannosyltransferase, Golgi apparatus (G12MT1g_no_4_fwd)
   GDP-D-mannose + (alpha-D-mannosyl)2-beta-D-mannosyl-diacetylchitobiosyldiphosphodolichol => GDP + H+ + (alpha-D-mannosyl)3-beta-D-mannosyl-diacetylchitodiphosphodolichol  (Golgi)
   Genes: PAS_chr2-2_0105

2023. Glycolipid 1,3-alpha-D-mannosyltransferase, Golgi apparatus (G13MTg_no_2_fwd)
   GDP-D-mannose + alpha-D-mannosyl-beta-D-mannosyl-diacetylchitobiosyldiphosphodolichol => GDP + H+ + (alpha-D-mannosyl)2-beta-D-mannosyl-diacetylchitobiosyldiphosphodolichol  (Golgi)
   Genes: PAS_chr2-2_0201

2024. Glycolipid 1,3-alpha-D-mannosyltransferase, Golgi apparatus (G13MTg_no_3_fwd)
   GDP-D-mannose + alpha-D-mannosyl-beta-D-mannosyl-diacetylchitobiosyldiphosphodolichol => GDP + H+ + (alpha-D-mannosyl)2-beta-D-mannosyl-diacetylchitobiosyldiphosphodolichol  (Golgi)
   Genes: PAS_chr1-4_0050

2025. Glycolipid 1,3-alpha-D-mannosyltransferase, Golgi apparatus (G13MTg_no_4_fwd)
   GDP-D-mannose + alpha-D-mannosyl-beta-D-mannosyl-diacetylchitobiosyldiphosphodolichol => GDP + H+ + (alpha-D-mannosyl)2-beta-D-mannosyl-diacetylchitobiosyldiphosphodolichol  (Golgi)
   Genes: PAS_chr2-2_0105

2026. Glycolipid 1,6-alpha-D-mannosyltransferase, Golgi apparatus (G16MTg_no_2_fwd)
   GDP-D-mannose + beta-D-Mannosyldiacetylchitobiosyldiphosphodolichol => GDP + H+ + alpha-D-mannosyl-beta-D-mannosyl-diacetylchitobiosyldiphosphodolichol  (Golgi)
   Genes: PAS_chr2-2_0201

2027. Glycolipid 1,6-alpha-D-mannosyltransferase, Golgi apparatus (G16MTg_no_3_fwd)
   GDP-D-mannose + beta-D-Mannosyldiacetylchitobiosyldiphosphodolichol => GDP + H+ + alpha-D-mannosyl-beta-D-mannosyl-diacetylchitobiosyldiphosphodolichol  (Golgi)
   Genes: PAS_chr1-4_0050

2028. Glycolipid 1,6-alpha-D-mannosyltransferase, Golgi apparatus (G16MTg_no_4_fwd)
   GDP-D-mannose + beta-D-Mannosyldiacetylchitobiosyldiphosphodolichol => GDP + H+ + alpha-D-mannosyl-beta-D-mannosyl-diacetylchitobiosyldiphosphodolichol  (Golgi)
   Genes: PAS_chr2-2_0105

2029. D-arabinose 1-dehydrogenase (NAD-dependent) (ARAB1D1_no_1_fwd)
   NAD+ + D-Arabinose => H+ + NADH + D-Arabinono-1,4-lactone  (cytoplasm)
   Genes: PAS_chr2-1_0775

2030. D-arabinono-1,4-lactone oxidase (ARAB14LO_no_1_fwd)
   Oxygen + D-Arabinono-1,4-lactone => H2O2 + D-erythro-Ascorbate  (cytoplasm)
   Genes: PAS_chr2-1_0197

2031. D-arabinono-1,4-lactone oxidase (ARAB14LO_no_1_rvs)
   H2O2 + D-erythro-Ascorbate => Oxygen + D-Arabinono-1,4-lactone  (cytoplasm)
   Genes: PAS_chr2-1_0197

2032. Dihydroneopterin monophosphate dephosphorylase (DNMPPA_no_1_fwd)
   H2O + Dihydroneopterin monophosphate => Phosphate + Dihydroneopterin  (cytoplasm)
   Genes: PAS_chr4_0405

2033. 3',5'-cyclic-nucleotide phosphodiesterase (PDE2_no_1_fwd)
   H2O + 3',5'-Cyclic dAMP => H+ + dAMP  (cytoplasm)
   Genes: PAS_FragB_0008

2034. phospholipase B (phosphatidylcholine), yeast-specific (extracellular) (pla2_2e_no_1_fwd)
   H2O + Phosphatidylcholine, yeast-specific => H+ + Average fatty acid + 1-Acyl-sn-glycerol-3-phosphocholine, yeast-specific  (extracellular)
   Genes: PAS_chr4_0153

2035. phospholipase B (1-Acyl-sn-glycerol-3-phosphocholine), yeast-specific (extracellular) (plbpc_ppe2_no_1_fwd)
   H2O + 1-Acyl-sn-glycerol-3-phosphocholine, yeast-specific => H+ + Average fatty acid + sn-glycero-3-Phosphocholine  (extracellular)
   Genes: PAS_chr4_0153

2036. phospholipase B (1-Acyl-sn-glycerol-3-phosphocholine), yeast-specific (extracellular) (plbpc_ppe2_no_2_fwd)
   H2O + 1-Acyl-sn-glycerol-3-phosphocholine, yeast-specific => H+ + Average fatty acid + sn-glycero-3-Phosphocholine  (extracellular)
   Genes: PAS_chr1-1_0009

2037. phospholipase B (phosphatidylcholine), yeast-specific (extracellular) (pla2_2e_no_2_fwd)
   H2O + Phosphatidylcholine, yeast-specific => H+ + Average fatty acid + 1-Acyl-sn-glycerol-3-phosphocholine, yeast-specific  (extracellular)
   Genes: PAS_chr2-1_0466

2038. L-sorbitol dehydrogenase (L-sorbose-producing) (SBTD_L_no_1_fwd)
   NAD+ + L-Sorbitol => H+ + NADH + L-Sorbose  (cytoplasm)
   Genes: PAS_chr1-1_0490

2039. episterol ester hydrolase, yeast-specific (extracellular) (EPISTESTH_Ppe_no_1_fwd)
   H2O + episterol ester, yeast-specific => H+ + Average fatty acid + episterol  (extracellular)
   Genes: PAS_chr2-1_0409

2040. ergosterol ester hydrolase, yeast-specific (extracellular) (ERGSTESTH_Ppe_no_1_fwd)
   H2O + ergosterol ester, yeast-specific => H+ + Average fatty acid + Ergosterol  (extracellular)
   Genes: PAS_chr2-1_0409

2041. fecosterol ester hydrolase, yeast-specific (extracellular (FECOSTESTH_Ppe_no_1_fwd)
   H2O + fecosterol ester, yeast-specific => H+ + Average fatty acid + fecosterol  (extracellular)
   Genes: PAS_chr2-1_0409

2042. lanosterol ester hydrolase, yeast-specific (extracellular) (LANOSTESTH_Ppe_no_1_fwd)
   H2O + lanosterol ester, yeast-specific => H+ + Average fatty acid + Lanosterol  (extracellular)
   Genes: PAS_chr2-1_0409

2043. zymosterol ester hydrolase, yeast-specific (extracellular) (ZYMSTESTH_Ppe_no_1_fwd)
   H2O + zymosterol ester, yeast-specific => H+ + Average fatty acid + zymosterol  (extracellular)
   Genes: PAS_chr2-1_0409

2044. Exo-1,3-beta-glucan glucohydrase (13BGHe_no_1_fwd)
   H2O + 1,3-beta-D-Glucan => D-Glucose  (extracellular)
   Genes: PAS_chr2-1_0454

2045. Exo-1,3-beta-glucan glucohydrase (13BGHe_no_2_fwd)
   H2O + 1,3-beta-D-Glucan => D-Glucose  (extracellular)
   Genes: PAS_chr4_0692

2046. acid phosphatase, extracellular (secreted) (ACP1e_no_1_fwd)
   H2O + FMN => Phosphate + Riboflavin  (extracellular)
   Genes: PAS_chr2-1_0103

2047. acetyl-CoA synthetase (ACSp_no_1_fwd)
   CoA + ATP + Acetate => Acetyl-CoA + Diphosphate + AMP  (peroxisome)
   Genes: PAS_chr2-1_0767

2048. carnitine O-acetyltransferase, reverse direction, peroxisomal (CSNATp_no_1_fwd)
   Acetyl-CoA + Carnitine => CoA + O-Acetylcarnitine  (peroxisome)
   Genes: PAS_chr3_0069

2049. carnitine O-acetyltransferase, reverse direction, peroxisomal (CSNATp_no_1_rvs)
   CoA + O-Acetylcarnitine => Acetyl-CoA + Carnitine  (peroxisome)
   Genes: PAS_chr3_0069

2050. citrate synthase (CSp_no_1_fwd)
   H2O + Acetyl-CoA + Oxaloacetate => CoA + H+ + Citrate  (peroxisome)
   Genes: PAS_chr1-1_0475

2051. malate synthase (MALSp_no_1_fwd)
   H2O + Acetyl-CoA + Glyoxylate => CoA + L-Malate + H+  (peroxisome)
   Genes: PAS_chr4_0191

2052. malate dehydrogenase, peroxisomal (MDHp_no_1_fwd)
   NAD+ + L-Malate => Oxaloacetate + H+ + NADH  (peroxisome)
   Genes: PAS_chr4_0815

2053. aspartate transaminase, peroxisomal (ASPTAp_no_1_rvs)
   Oxaloacetate + L-Glutamate => 2-Oxoglutarate + L-Aspartate  (peroxisome)
   Genes: PAS_chr4_0974

2054. L-erythro-4-Hydroxyglutamate:2-oxoglutarate aminotransferase, peroxisomal (EHGLATp_no_1_fwd)
   2-Oxoglutarate + L-erythro-4-Hydroxyglutamate => L-Glutamate + 4-Hydroxy-2-oxoglutarate  (peroxisome)
   Genes: PAS_chr4_0974

2055. tyrosine transaminase, irreversible (peroxisomal) (TYRTAip_no_1_fwd)
   L-Glutamate + 3-(4-Hydroxyphenyl)pyruvate => 2-Oxoglutarate + L-Tyrosine  (peroxisome)
   Genes: PAS_chr4_0974

2056. aspartate transaminase, peroxisomal (ASPTAp_no_1_fwd)
   2-Oxoglutarate + L-Aspartate => Oxaloacetate + L-Glutamate  (peroxisome)
   Genes: PAS_chr4_0974

2057. malate dehydrogenase, peroxisomal (MDHp_no_1_rvs)
   Oxaloacetate + H+ + NADH => NAD+ + L-Malate  (peroxisome)
   Genes: PAS_chr4_0815

2058. adenylate kinase (ADK1_no_1_fwd)
   ATP + AMP => 2 ADP  (cytoplasm)
   Genes: PAS_chr3_0257

2059. adenylate kinase (ADK1_no_1_rvs)
   2 ADP => ATP + AMP  (cytoplasm)
   Genes: PAS_chr3_0257

2060. adentylate kinase (GTP) (ADK3_no_1_fwd)
   AMP + GTP => ADP + GDP  (cytoplasm)
   Genes: PAS_chr3_0257

2061. adentylate kinase (GTP) (ADK3_no_1_rvs)
   ADP + GDP => AMP + GTP  (cytoplasm)
   Genes: PAS_chr3_0257

2062. adentylate kinase (GTP) (ADK3m_no_1_fwd)
   AMP + GTP => ADP + GDP  (mitochondrion)
   Genes: PAS_chr2-1_0111

2063. adentylate kinase (GTP) (ADK3m_no_1_rvs)
   ADP + GDP => AMP + GTP  (mitochondrion)
   Genes: PAS_chr2-1_0111

2064. aldehyde dehydrogenase (indole-3-acetaldehyde, NAD), mitochondrial (ALDD20xm_no_1_fwd)
   H2O + NAD+ + Indole-3-acetaldehyde => 2 H+ + NADH + Indole-3-acetate  (mitochondrion)
   Genes: PAS_chr2-1_0506

2065. aldehyde dehydrogenase (indole-3-acetaldehyde, NAD), mitochondrial (ALDD20xm_no_2_fwd)
   H2O + NAD+ + Indole-3-acetaldehyde => 2 H+ + NADH + Indole-3-acetate  (mitochondrion)
   Genes: PAS_chr3_0987

2066. aldehyde dehydrogenase (indole-3-acetaldehyde, NAD), mitochondrial (ALDD20xm_no_3_fwd)
   H2O + NAD+ + Indole-3-acetaldehyde => 2 H+ + NADH + Indole-3-acetate  (mitochondrion)
   Genes: PAS_chr4_0043

2067. aldehyde dehydrogenase (indole-3-acetaldehyde, NAD), mitochondrial (ALDD20xm_no_4_fwd)
   H2O + NAD+ + Indole-3-acetaldehyde => 2 H+ + NADH + Indole-3-acetate  (mitochondrion)
   Genes: PAS_chr4_0470

2068. aldehyde dehydrogenase (indole-3-acetaldehyde, NADP), mitochondrial (ALDD20ym_no_1_fwd)
   H2O + NADP + Indole-3-acetaldehyde => 2 H+ + NADPH + Indole-3-acetate  (mitochondrion)
   Genes: PAS_chr2-1_0506

2069. aldehyde dehydrogenase (indole-3-acetaldehyde, NADP), mitochondrial (ALDD20ym_no_2_fwd)
   H2O + NADP + Indole-3-acetaldehyde => 2 H+ + NADPH + Indole-3-acetate  (mitochondrion)
   Genes: PAS_chr3_0987

2070. aldehyde dehydrogenase (indole-3-acetaldehyde, NADP), mitochondrial (ALDD20ym_no_3_fwd)
   H2O + NADP + Indole-3-acetaldehyde => 2 H+ + NADPH + Indole-3-acetate  (mitochondrion)
   Genes: PAS_chr4_0043

2071. aldehyde dehydrogenase (indole-3-acetaldehyde, NADP), mitochondrial (ALDD20ym_no_4_fwd)
   H2O + NADP + Indole-3-acetaldehyde => 2 H+ + NADPH + Indole-3-acetate  (mitochondrion)
   Genes: PAS_chr4_0470

2072. aldehyde dehydrogenase (acetylaldehyde, NADP), mitochondrial (ALDD2ym_no_1_fwd)
   H2O + NADP + Acetaldehyde => 2 H+ + NADPH + Acetate  (mitochondrion)
   Genes: PAS_chr2-1_0506

2073. aldehyde dehydrogenase (acetylaldehyde, NADP), mitochondrial (ALDD2ym_no_2_fwd)
   H2O + NADP + Acetaldehyde => 2 H+ + NADPH + Acetate  (mitochondrion)
   Genes: PAS_chr3_0987

2074. aldehyde dehydrogenase (acetylaldehyde, NADP), mitochondrial (ALDD2ym_no_3_fwd)
   H2O + NADP + Acetaldehyde => 2 H+ + NADPH + Acetate  (mitochondrion)
   Genes: PAS_chr4_0043

2075. aldehyde dehydrogenase (acetylaldehyde, NADP), mitochondrial (ALDD2ym_no_4_fwd)
   H2O + NADP + Acetaldehyde => 2 H+ + NADPH + Acetate  (mitochondrion)
   Genes: PAS_chr4_0470

2076. amidase (AMID_no_1_fwd)
   H2O + 4-Guanidinobutanamide => Ammonium + 4-Guanidinobutanoate  (cytoplasm)
   Genes: PAS_chr2-1_0400

2077. amidase (AMID_no_2_fwd)
   H2O + 4-Guanidinobutanamide => Ammonium + 4-Guanidinobutanoate  (cytoplasm)
   Genes: PAS_chr3_0283

2078. amidase (AMID2_no_1_fwd)
   H2O + 2-Phenylacetamide => Ammonium + Phenylacetate  (cytoplasm)
   Genes: PAS_chr3_0283

2079. AMP nucleosidase (AMPN_no_1_fwd)
   H2O + AMP => Adenine + alpha-D-Ribose 5-phosphate  (cytoplasm)
   Genes: PAS_c121_0009

2080. arabinose reductase (ARABR_no_1_fwd)
   H+ + NADPH + L-Arabinose => NADP + L-Arabinitol  (cytoplasm)
   Genes: PAS_chr2-1_0573

2081. arabinose reductase (ARABR_no_2_fwd)
   H+ + NADPH + L-Arabinose => NADP + L-Arabinitol  (cytoplasm)
   Genes: PAS_chr3_0744

2082. L-asparaginase, extracellular (ASNNe_no_1_fwd)
   H2O + L-Asparagine => Ammonium + L-Aspartate  (extracellular)
   Genes: PAS_chr2-2_0481

2083. ATP adenylyltransferase (ATPATF2_no_1_fwd)
   H+ + ADP + GTP => Phosphate + P1-(5'-adenosyl),P4-(5'-guanosyl) tetraphosphate  (cytoplasm)
   Genes: PAS_chr1-1_0323

2084. ATP adenylyltransferase (ATPATF3_no_1_fwd)
   H+ + GDP + GTP => Phosphate + P1,P4-Bis(5'-guanosyl) tetraphosphate  (cytoplasm)
   Genes: PAS_chr1-1_0323

2085. ATP diphosphohydrolase (ATPH1_no_1_fwd)
   2 H2O + ATP => 2 H+ + 2 Phosphate + AMP  (cytoplasm)
   Genes: PAS_chr1-1_0063

2086. cystathione b-lyase, peroxisomal (CYSTLp_no_1_fwd)
   H2O + L-Cystathionine => Ammonium + Pyruvate + L-Homocysteine  (peroxisome)
   Genes: PAS_chr2-1_0358

2087. deoxycytidine deaminase (DCYTD_no_1_fwd)
   H2O + H+ + Deoxycytidine => Ammonium + Deoxyuridine  (cytoplasm)
   Genes: PAS_chr3_0726

2088. 2-dehydropantoate 2-reductase, mitochondrial (DPRm_no_1_fwd)
   H+ + NADPH + 2-Dehydropantoate => NADP + (R)-Pantoate  (mitochondrion)
   Genes: PAS_chr1-1_0432

2089. Deoxyribokinase (DRBK_no_1_fwd)
   ATP + Deoxyribose => H+ + ADP + 2-Deoxy-D-ribose 5-phosphate  (cytoplasm)
   Genes: PAS_chr3_0604

2090. fatty-acid--CoA ligase (tetradecenoate) (FACOAL141_no_1_fwd)
   ATP + CoA + tetradecenoate => Diphosphate + AMP + Tetradecenoyl-CoA  (cytoplasm)
   Genes: PAS_chr2-1_0785

2091. fatty-acid--CoA ligase (hexadecenoate) (FACOAL161_no_1_fwd)
   ATP + CoA + Hexadecenoate => Diphosphate + AMP + Hexadecenoyl-CoA  (cytoplasm)
   Genes: PAS_chr2-1_0785

2092. hydroxyacylglutathione hydrolase, mitochondrial (GLYOXm_no_1_fwd)
   H2O + (R)-S-Lactoylglutathione => H+ + Reduced glutathione + D-Lactate  (mitochondrion)
   Genes: PAS_chr3_0783

2093. glutathione peroxidase, mitochondria (GTHPm_no_1_fwd)
   H2O2 + 2 Reduced glutathione => 2 H2O + Oxidized glutathione  (mitochondrion)
   Genes: PAS_chr1-4_0207

2094. glutathione oxidoreductase (GTHOm_no_1_fwd)
   H+ + NADPH + Oxidized glutathione => NADP + 2 Reduced glutathione  (mitochondrion)
   Genes: PAS_chr1-4_0207

2095. glutathione peroxidase, mitochondria (GTHPm_no_2_fwd)
   H2O2 + 2 Reduced glutathione => 2 H2O + Oxidized glutathione  (mitochondrion)
   Genes: PAS_chr2-2_0382

2096. glutathione oxidoreductase (GTHOm_no_2_fwd)
   H+ + NADPH + Oxidized glutathione => NADP + 2 Reduced glutathione  (mitochondrion)
   Genes: PAS_chr3_1011

2097. D-lactate dehydrogenase, mitochondrial (D_LACDm_no_1_fwd)
   2 Ferricytochrome c + D-Lactate => 2 H+ + Pyruvate + 2 Ferrocytochrome C  (mitochondrion)
   Genes: PAS_chr3_0674

2098. Cytochrome c peroxidase, mitochondrial (CCP2m_no_1_fwd)
   2 H+ + H2O2 + 2 Ferrocytochrome C => 2 H2O + 2 Ferricytochrome c  (mitochondrion)
   Genes: PAS_chr2-2_0127

2099. L-Lactate dehydrogenase, mitochondrial (L_LACDm_no_1_fwd)
   2 Ferricytochrome c + L-Lactate => 2 H+ + Pyruvate + 2 Ferrocytochrome C  (mitochondrion)
   Genes: PAS_chr3_0674

2100. Cytochrome c peroxidase, mitochondrial (CCP2m_no_2_fwd)
   2 H+ + H2O2 + 2 Ferrocytochrome C => 2 H2O + 2 Ferricytochrome c  (mitochondrion)
   Genes: PAS_chr2-1_0115

2101. L-Lactate dehydrogenase, mitochondrial (L_LACDm_no_2_fwd)
   2 Ferricytochrome c + L-Lactate => 2 H+ + Pyruvate + 2 Ferrocytochrome C  (mitochondrion)
   Genes: PAS_chr3_1021

2102. Cytochrome c peroxidase, mitochondrial (CCP2m_no_3_fwd)
   2 H+ + H2O2 + 2 Ferrocytochrome C => 2 H2O + 2 Ferricytochrome c  (mitochondrion)
   Genes: PAS_chr4_0018

2103. D-lactate dehydrogenase, mitochondrial (D_LACDm_no_2_fwd)
   2 Ferricytochrome c + D-Lactate => 2 H+ + Pyruvate + 2 Ferrocytochrome C  (mitochondrion)
   Genes: PAS_chr3_1021

2104. D-lactate dehydrogenase, mitochondrial (D_LACDm_no_3_fwd)
   2 Ferricytochrome c + D-Lactate => 2 H+ + Pyruvate + 2 Ferrocytochrome C  (mitochondrion)
   Genes: PAS_chr4_0018

2105. homocitrate synthase (HCITSn_no_1_fwd)
   H2O + 2-Oxoglutarate + Acetyl-CoA => H+ + CoA + Homocitrate  (nucleus)
   Genes: PAS_chr1-1_0313

2106. hydroxymethylpyrimidine kinase (ATP) (HMPK1_no_1_fwd)
   ATP + 4-Amino-5-hydroxymethyl-2-methylpyrimidine => H+ + ADP + 4-Amino-2-methyl-5-phosphomethylpyrimidine  (cytoplasm)
   Genes: PAS_chr3_0842

2107. hydroxymethylpyrimidine kinase (ATP) (HMPK1_no_2_fwd)
   ATP + 4-Amino-5-hydroxymethyl-2-methylpyrimidine => H+ + ADP + 4-Amino-2-methyl-5-phosphomethylpyrimidine  (cytoplasm)
   Genes: PAS_chr1-4_0141

2108. L-hydroxyproline reductase (NADP) (HPROb_no_1_fwd)
   2 H+ + NADPH + L-1-Pyrroline-3-hydroxy-5-carboxylate => NADP + trans-4-Hydroxy-L-proline  (cytoplasm)
   Genes: PAS_chr4_0398

2109. L-hydroxyproline dehydrogenase (NAD), mitochondrial (HPROxm_no_1_fwd)
   NAD+ + trans-4-Hydroxy-L-proline => 2 H+ + NADH + L-1-Pyrroline-3-hydroxy-5-carboxylate  (mitochondrion)
   Genes: PAS_chr2-2_0496

2110. L-1-pyrroline-3-hydroxy-5-carboxylate dehydrogenase (PHCDm_no_1_fwd)
   2 H2O + NAD+ + L-1-Pyrroline-3-hydroxy-5-carboxylate => H+ + NADH + L-erythro-4-Hydroxyglutamate  (mitochondrion)
   Genes: PAS_chr2-2_0496

2111. L-4-hydroxyglutamate semialdehyde dehydrogenase, mitochondrial (4HGLSDm_no_1_rvs)
   2 H+ + NADH + L-erythro-4-Hydroxyglutamate => H2O + NAD+ + L-4-Hydroxyglutamate semialdehyde  (mitochondrion)
   Genes: PAS_chr2-2_0496

2112. L-4-hydroxyglutamate semialdehyde dehydrogenase, mitochondrial (4HGLSDm_no_1_fwd)
   H2O + NAD+ + L-4-Hydroxyglutamate semialdehyde => 2 H+ + NADH + L-erythro-4-Hydroxyglutamate  (mitochondrion)
   Genes: PAS_chr2-2_0496

2113. L-hydroxyproline dehydrogenase (NADP), mitochondrial (HPROym_no_1_fwd)
   NADP + trans-4-Hydroxy-L-proline => 2 H+ + NADPH + L-1-Pyrroline-3-hydroxy-5-carboxylate  (mitochondrion)
   Genes: PAS_chr2-2_0496

2114. Isocitrate dehydrogenase (NADP+) (ICDHyp_no_1_fwd)
   Isocitrate + NADP => 2-Oxoglutarate + NADPH + CO2  (peroxisome)
   Genes: PAS_chr2-1_0580

2115. inositol-1,4,5-triphosphate 6-kinase, nucleus (MI145P6Kn_no_1_fwd)
   ATP + 1D-myo-Inositol 1,4,5-trisphosphate => ADP + H+ + 1D-myo-Inositol 1,4,5,6-tetrakisphosphate  (nucleus)
   Genes: PAS_chr1-4_0293

2116. inositol-1,4,5,6- tetrakisphosphate 3-kinase, nucleus (MI1456PKn_no_1_fwd)
   ATP + 1D-myo-Inositol 1,4,5,6-tetrakisphosphate => ADP + H+ + 1D-myo-Inositol 1,3,4,5,6-pentakisphosphate  (nucleus)
   Genes: PAS_chr1-4_0293

2117. inositol-1,3,4,5,6-pentakisphosphate 2-kinase, nuclear (MI13456PKn_no_1_fwd)
   ATP + 1D-myo-Inositol 1,3,4,5,6-pentakisphosphate => ADP + H+ + myo-Inositol hexakisphosphate  (nucleus)
   Genes: PAS_chr3_0630

2118. inositol-1,4,5-trisphosphate 3-kinase, nucleus (MI145PKn_no_1_fwd)
   ATP + 1D-myo-Inositol 1,4,5-trisphosphate => ADP + H+ + 1D-myo-Inositol 1,3,4,5-tetrakisphosphate  (nucleus)
   Genes: PAS_chr1-4_0293

2119. inositol-1,3,4,5-triphosphate 6-kinase, nucleus (MI1345PKn_no_1_fwd)
   ATP + 1D-myo-Inositol 1,3,4,5-tetrakisphosphate => ADP + H+ + 1D-myo-Inositol 1,3,4,5,6-pentakisphosphate  (nucleus)
   Genes: PAS_chr1-4_0293

2120. NADH dehydrogenase, mitochondrial (NADH2_u6m_no_1_fwd)
   H+ + NADH + Ubiquinone-6 => NAD+ + Ubiquinol-6  (mitochondrion)
   Genes: PAS_chr1-4_0299

2121. NADH dehydrogenase, mitochondrial (NADH2_u6m_no_2_fwd)
   H+ + NADH + Ubiquinone-6 => NAD+ + Ubiquinol-6  (mitochondrion)
   Genes: PAS_chr3_1119

2122. nucleoside-diphosphatase (ADP) (NDP1_no_1_fwd)
   H2O + ADP => H+ + Phosphate + AMP  (cytoplasm)
   Genes: PAS_chr1-1_0063

2123. nucleoside-diphosphatase (GDP), Golgi (NDP3g_no_1_fwd)
   H2O + GDP => Phosphate + H+ + GMP  (Golgi)
   Genes: PAS_chr4_0021

2124. nicotinate-nucleotide diphosphorylase (carboxylating), mitochondrial (NNDPRm_no_1_fwd)
   2 H+ + 5-Phospho-alpha-D-ribose 1-diphosphate + Quinolinate => Diphosphate + CO2 + Nicotinate D-ribonucleotide  (mitochondrion)
   Genes: PAS_chr3_0915

2125. nitrilase (NTRLASE2_no_1_fwd)
   2 H2O + alpha-Aminopropiononitrile => Ammonium + L-Alanine  (cytoplasm)
   Genes: PAS_chr2-1_0037

2126. nitrilase (NTRLASE2_no_2_fwd)
   2 H2O + alpha-Aminopropiononitrile => Ammonium + L-Alanine  (cytoplasm)
   Genes: PAS_chr2-2_0070

2127. nitrilase (NTRLASE2_no_3_fwd)
   2 H2O + alpha-Aminopropiononitrile => Ammonium + L-Alanine  (cytoplasm)
   Genes: PAS_chr3_0743

2128. nitrilase (NTRLASE3_no_1_fwd)
   2 H2O + gamma-Amino-gamma-cyanobutanoate => Ammonium + L-Glutamate  (cytoplasm)
   Genes: PAS_chr2-1_0037

2129. nitrilase (NTRLASE3_no_2_fwd)
   2 H2O + gamma-Amino-gamma-cyanobutanoate => Ammonium + L-Glutamate  (cytoplasm)
   Genes: PAS_chr2-2_0070

2130. nitrilase (NTRLASE3_no_3_fwd)
   2 H2O + gamma-Amino-gamma-cyanobutanoate => Ammonium + L-Glutamate  (cytoplasm)
   Genes: PAS_chr3_0743

2131. 2-oxo-4-methyl-3-carboxypentanoate decarboxylation (OMCDCm_no_1_fwd)
   H+ + 3-Carboxy-4-methyl-2-oxopentanoate => CO2 + 4-Methyl-2-oxopentanoate  (mitochondrion)
   Genes: PAS_chr4_0248

2132. 3',5'-cyclic-nucleotide phosphodiesterase (PDE3_no_1_fwd)
   H2O + 3',5'-Cyclic IMP => H+ + IMP  (cytoplasm)
   Genes: PAS_FragB_0008

2133. 3',5'-cyclic-nucleotide phosphodiesterase (PDE5_no_1_fwd)
   H2O + 3',5'-Cyclic CMP => H+ + CMP  (cytoplasm)
   Genes: PAS_FragB_0008

2134. Phosphofructokinase (PFK_2_no_1_fwd)
   ATP + D-Tagatose 6-phosphate => H+ + ADP + D-Tagatose 1,6-biphosphate  (cytoplasm)
   Genes: PAS_chr1-4_0047 and PAS_chr2-1_0402

2135. poylamine oxidase (POLYAO2_no_1_fwd)
   H2O + Oxygen + N1-Acetylspermine => H2O2 + 3-Aminopropanal + N1-Acetylspermidine  (cytoplasm)
   Genes: PAS_chr3_0922

2136. polyamine oxidase (POLYAO_no_1_fwd)
   H2O + Oxygen + N1-Acetylspermidine => H2O2 + 3-Aminopropanal + N-Acetylputrescine  (cytoplasm)
   Genes: PAS_chr3_0922

2137. riboflavin kinase, mitochondrial (RBFKm_no_1_fwd)
   ATP + Riboflavin => H+ + ADP + FMN  (mitochondrion)
   Genes: PAS_chr4_0996

2138. ribonucleoside-diphosphate reductase, nuclear (RNDR1n_no_1_fwd)
   ADP + Reduced thioredoxin => H2O + dADP + Oxidized thioredoxin  (nucleus)
   Genes: PAS_chr4_0284

2139. ribonucleoside-diphosphate reductase, nuclear (RNDR1n_no_2_fwd)
   ADP + Reduced thioredoxin => H2O + dADP + Oxidized thioredoxin  (nucleus)
   Genes: PAS_chr4_0197 and PAS_chr1-1_0282

2140. ribonucleoside-diphosphate reductase (GDP), nuclear (RNDR2n_no_1_fwd)
   Reduced thioredoxin + GDP => H2O + Oxidized thioredoxin + dGDP  (nucleus)
   Genes: PAS_chr4_0284

2141. ribonucleoside-diphosphate reductase (GDP), nuclear (RNDR2n_no_2_fwd)
   Reduced thioredoxin + GDP => H2O + Oxidized thioredoxin + dGDP  (nucleus)
   Genes: PAS_chr4_0197 and PAS_chr1-1_0282

2142. ribonucleoside-diphosphate reductase (CDP), nuclear (RNDR3n_no_1_fwd)
   Reduced thioredoxin + CDP => H2O + Oxidized thioredoxin + dCDP  (nucleus)
   Genes: PAS_chr4_0284

2143. ribonucleoside-diphosphate reductase (CDP), nuclear (RNDR3n_no_2_fwd)
   Reduced thioredoxin + CDP => H2O + Oxidized thioredoxin + dCDP  (nucleus)
   Genes: PAS_chr4_0197 and PAS_chr1-1_0282

2144. ribonucleoside-diphosphate reductase (UDP), nuclear (RNDR4n_no_1_fwd)
   UDP + Reduced thioredoxin => H2O + Oxidized thioredoxin + dUDP  (nucleus)
   Genes: PAS_chr4_0284

2145. uridylate kinase (dUMP), nuclear (URIDK2rn_no_1_rvs)
   ADP + dUDP => ATP + dUMP  (nucleus)
   Genes: PAS_chr2-1_0543

2146. uridylate kinase (dUMP), nuclear (URIDK2rn_no_1_fwd)
   ATP + dUMP => ADP + dUDP  (nucleus)
   Genes: PAS_chr2-1_0543

2147. ribonucleoside-diphosphate reductase (UDP), nuclear (RNDR4n_no_2_fwd)
   UDP + Reduced thioredoxin => H2O + Oxidized thioredoxin + dUDP  (nucleus)
   Genes: PAS_chr4_0197 and PAS_chr1-1_0282

2148. ribosylnicotinamide kinase (RNMK_no_1_fwd)
   ATP + N-Ribosylnicotinamide => H+ + ADP + Nicotinamide D-ribonucleotide  (cytoplasm)
   Genes: PAS_chr2-2_0359

2149. nicotinamide-nucleotide adenylyltransferase (NMNAT_no_1_fwd)
   H+ + ATP + Nicotinamide D-ribonucleotide => Diphosphate + NAD+  (cytoplasm)
   Genes: PAS_chr1-4_0181

2150. thiamin diphosphatase, extracellular (THMDPe_no_1_fwd)
   2 H2O + Thiamine diphosphate => 2 Phosphate + H+ + Thiamine  (extracellular)
   Genes: PAS_chr2-1_0103

2151. thiamin phosphatase, extracellular (THMPe_no_1_fwd)
   H2O + Thiamin monophosphate => Phosphate + Thiamine  (extracellular)
   Genes: PAS_chr2-1_0103

2152. L-threonine deaminase, mitochondrial (THRD_Lm_no_1_fwd)
   L-Threonine => Ammonium + 2-Oxobutanoate  (mitochondrion)
   Genes: PAS_chr1-4_0243

2153. UMP kinase, nuclear (UMPKn_no_1_rvs)
   ADP + UDP => ATP + UMP  (nucleus)
   Genes: PAS_chr2-1_0543

2154. UMP kinase, nuclear (UMPKn_no_1_fwd)
   ATP + UMP => ADP + UDP  (nucleus)
   Genes: PAS_chr2-1_0543

2155. xylose reductase (XYLR_no_1_fwd)
   H+ + NADPH + D-Xylose => NADP + Xylitol  (cytoplasm)
   Genes: PAS_chr2-1_0573

2156. xylose reductase (XYLR_no_2_fwd)
   H+ + NADPH + D-Xylose => NADP + Xylitol  (cytoplasm)
   Genes: PAS_chr3_0744

2157. nucleoside-diphosphatase (UDP) (NDP7_no_1_fwd)
   H2O + UDP => H+ + Phosphate + UMP  (cytoplasm)
   Genes: PAS_chr1-1_0063

2158. NAD synthase (nh3), nuclear (NADS1n_no_1_fwd)
   ATP + Ammonium + Deamino-NAD+ => H+ + Diphosphate + AMP + NAD+  (nucleus)
   Genes: PAS_chr4_0233

2159. trans-pentaprenyltranstransferase, mitochondrial (PPTTm_no_1_fwd)
   Isopentenyl diphosphate + All trans Pentaprenyl diphosphate => Diphosphate + all-trans-Hexaprenyl diphosphate  (mitochondrion)
   Genes: PAS_chr4_0819

2160. Hydroxybenzoate octaprenyltransferase, mitochondrial (HBZOPT6m_no_1_fwd)
   4-Hydroxybenzoate + all-trans-Hexaprenyl diphosphate => Diphosphate + 3-Hexaprenyl-4-hydroxybenzoate  (mitochondrion)
   Genes: PAS_chr3_0291

2161. 3-Hexaprenyl-4,5-dihydroxybenzoate hydroxylase, mitochondrial (3OPHB5Hm_no_1_fwd)
   0.5 Oxygen + 3-Hexaprenyl-4-hydroxybenzoate => 3-Hexaprenyl-4,5-dihydroxybenzoate  (mitochondrion)
   Genes: PAS_chr2-2_0303

2162. S-adenosyl-L-methionine:3-hexaprenyl-4,5-dihydroxylate O-methyltransferase, mitochondrial (3DH5HPBMTm_no_1_fwd)
   S-Adenosyl-L-methionine + 3-Hexaprenyl-4,5-dihydroxybenzoate => H+ + S-Adenosyl-L-homocysteine + 3-Hexaprenyl-4-hydroxy-5-methoxybenzoate  (mitochondrion)
   Genes: PAS_chr3_0169

2163. S-Adenosyl-L-methionine:tRNA guanine N2-methyltransferase (TRNAALAMET_no_1_rvs)
   S-Adenosyl-L-homocysteine + tRNA containing N2-methylguanine => tRNA(Ala) + S-Adenosyl-L-methionine  (mitochondrion)
   Genes: PAS_chr2-1_0090

2164. S-Adenosyl-L-methionine:tRNA guanine N2-methyltransferase (TRNAALAMET_no_1_fwd)
   tRNA(Ala) + S-Adenosyl-L-methionine => S-Adenosyl-L-homocysteine + tRNA containing N2-methylguanine  (mitochondrion)
   Genes: PAS_chr2-1_0090

2165. S-Adenosyl-L-methionine:tRNA guanine N2-methyltransferase (TRNAGUAMETm_no_1_rvs)
   S-Adenosyl-L-homocysteine + tRNA containing N2-methylguanine => S-Adenosyl-L-methionine + tRNA guanine  (mitochondrion)
   Genes: PAS_chr2-1_0090

2166. S-Adenosyl-L-methionine:tRNA guanine N2-methyltransferase (TRNAGUAMETm_no_1_fwd)
   S-Adenosyl-L-methionine + tRNA guanine => S-Adenosyl-L-homocysteine + tRNA containing N2-methylguanine  (mitochondrion)
   Genes: PAS_chr2-1_0090

2167. 2-hexaprenyl-3-methyl-5-hydroxy-6-methoxy-1,4-benzoquinone methyltransferase, mitochondrial (2HMHMBQMTm_no_1_fwd)
   S-Adenosyl-L-methionine + 3-demethylubiquinol-6 => Ubiquinol-6 + S-Adenosyl-L-homocysteine  (mitochondrion)
   Genes: PAS_chr3_0169

2168. 2-hexaprenyl-6-methoxy-1,4-benzoquinone methyltransferase, mitochondrial (2HPMBQMTm_no_1_fwd)
   S-Adenosyl-L-methionine + 2-Hexaprenyl-6-methoxy-1,4-benzoquinone => H+ + S-Adenosyl-L-homocysteine + 2-Hexaprenyl-3-methyl-6-methoxy-1,4-benzoquinone  (mitochondrion)
   Genes: PAS_chr2-1_0615